Triacylglycerol metabolism TG(12:0/15:0/24:0) (PW007789)

Organism: Saccharomyces cerevisiae S288C
Source: YMDB

Proteins
Diacylglycerol O-acyltransferase 1 (DGA1, YOR245C, Q08650); Probable 1-acyl-sn-glycerol-3-phosphate acyltransferase (SLC1, YDL052C, P33333); Glycerol-3-phosphate O-acyltransferase 1 (GPT1, YBL011W, P32784); Glycerol-3-phosphate O-acyltransferase 2 (GPT2, YKR067W, P36148); Lysophospholipid acyltransferase (ALE1, YOR175C, Q08548); CTP-dependent diacylglycerol kinase 1 (DGK1, YOR311C, Q12382); Sterol esterase TGL1 (TGL1, YKL140W, P34163); Lipase 2 (TGL2, YDR058C, P54857); Lipase 3 (TGL3, YMR313C, P40308); Lipase 5 (TGL5, YOR081C, Q12043); Lipase 4 (TGL4, YKR089C, P36165); Monoglyceride lipase (YJU3, YKL094W, P28321); Phosphatidic acid phosphohydrolase 1 (PAH1, YMR165C, P32567); Lysophosphatidic acid:oleoyl-CoA acyltransferase 1 (LOA1, YPR139C, Q06508)

Metabolites
Coenzyme A; CDP; Palmitic acid; Glycerol 3-phosphate; Cytidine triphosphate; Glycerol; cerotic acid; hydron; water; phosphate; PA(16:0/16:1(9Z)); DG(12:0/24:0/0:0); LPA(12:0/0:0); MG(15:0/0:0/0:0); PA(12:0/15:0); TG(12:0/15:0/24:0)

Reactions of these enzymes among the pathway's metabolites
1. DG(12:0/24:0/0:0) + Cytidine triphosphate => PA(12:0/15:0) + Hydrogen Ion + CDP; enzyme: CTP-dependent diacylglycerol kinase 1 (DGK1)
2. PA(12:0/15:0) + Water => DG(12:0/24:0/0:0) + Phosphate; enzyme: Phosphatidic acid phosphohydrolase 1 (PAH1)
3. DG(12:0/24:0/0:0) + water => hydron + Palmitic acid + MG(15:0/0:0/0:0); enzyme: Lipase 3 (TGL3)
4. MG(15:0/0:0/0:0) + water => Palmitic acid + hydron + Glycerol; enzyme: Monoglyceride lipase (YJU3)